Prevotella copri CB7, DSM 18205 (cgj-tang/MAMBO_MCMC_run): Transport
Organism: Segatella copri DSM 18205
30 reactions and 38 genes.
The model file names no subsystems; reactions are grouped by the subsystem or pathway that their identifiers have in BiGG, VMH, KEGG or MetaCyc, so a group may be only a fragment of its pathway.

reaction | equation | compartment | EC | gene rule | PMID
Adenosylcobalamin transport via ABC system | Adenosylcobalamin [extracellular] + ATP [cytosol] + Water [cytosol] -> Adenosylcobalamin [cytosol] + ADP [cytosol] + proton [cytosol] + hydrogenphosphate [cytosol] | several | - | (0000000.0.peg.1307 and 0000000.0.peg.1308) or (0000000.0.peg.4813 and 0000000.0.peg.4814) | -
L-arabinose transport via ABC system | L-arabinose [extracellular] + ATP [cytosol] + Water [cytosol] -> ADP [cytosol] + L-arabinose [cytosol] + proton [cytosol] + hydrogenphosphate [cytosol] | several | 3.6.3.17 | - | -
L-asparagine reversible transport via proton symport | L-asparagine [extracellular] + proton [extracellular] <-> L-asparagine [cytosol] + proton [cytosol] | several | - | - | -
Cob(II)alamin transport via ABC system | ATP [cytosol] + Cob(II)alamin [extracellular] + Water [cytosol] -> ADP [cytosol] + Cob(II)alamin [cytosol] + proton [cytosol] + hydrogenphosphate [cytosol] | several | - | (0000000.0.peg.1307 and 0000000.0.peg.1308) or (0000000.0.peg.4813 and 0000000.0.peg.4814) | -
cadmium transport out via ABC system | ATP [cytosol] + Cadmium [cytosol] + Water [cytosol] -> ADP [cytosol] + Cadmium [extracellular] + proton [cytosol] + hydrogenphosphate [cytosol] | several | 3.6.3.3, 3.6.3.46 | (0000000.0.peg.1457 and 0000000.0.peg.5488) or 0000000.0.peg.5253 or 0000000.0.peg.960 | -
Cellobiose transport via ATP transporter | ATP [cytosol] + cellobiose [extracellular] + Water [cytosol] -> ADP [cytosol] + cellobiose [cytosol] + proton [cytosol] + hydrogenphosphate [cytosol] | several | - | - | -
chromate transport out via proton antiport | chromate [cytosol] + proton [extracellular] <-> chromate [extracellular] + proton [cytosol] | several | - | (0000000.0.peg.1032 and 0000000.0.peg.1033) or (0000000.0.peg.1879 and 0000000.0.peg.1880) or (0000000.0.peg.3374 and 0000000.0.peg.3375) or (0000000.0.peg.4632 and 0000000.0.peg.4633) | -
iron (II) transport via ABC system | ATP [cytosol] + Fe2+ [extracellular] + Water [cytosol] -> ADP [cytosol] + Fe2+ [cytosol] + proton [cytosol] + hydrogenphosphate [cytosol] | several | - | 0000000.0.peg.1064 or 0000000.0.peg.2861 | -
iron (III) transport via ABC system | ATP [cytosol] + Fe3+ [extracellular] + Water [cytosol] -> ADP [cytosol] + Fe3+ [cytosol] + proton [cytosol] + hydrogenphosphate [cytosol] | several | 3.6.3.30 | - | -
Galactitol transport via PEP:Pyr PTS | galactitol [extracellular] + Phosphoenolpyruvate [cytosol] -> Galactitol 1-phosphate [cytosol] + pyruvate [cytosol] | several | - | 0000000.0.peg.325 or 0000000.0.peg.4054 | -
galacturonate transport in via proton symport | D-Galacturonate [cytosol] + proton [cytosol] <-> D-Galacturonate [extracellular] + proton [extracellular] | several | - | 0000000.0.peg.323 or 0000000.0.peg.4052 | -
glucuronate transport in via proton symport | D-glucuronate [extracellular] + proton [extracellular] <-> D-glucuronate [cytosol] + proton [cytosol] | several | - | 0000000.0.peg.323 or 0000000.0.peg.4052 | -
D-glucose transport via ABC system | ATP [cytosol] + D-glucose [extracellular] + Water [cytosol] -> ADP [cytosol] + D-glucose [cytosol] + proton [cytosol] + hydrogenphosphate [cytosol] | several | 3.6.3.17 | - | -
L-glutamate transport via proton symport, reversible | L-glutamate(1-) [extracellular] + proton [extracellular] <-> L-glutamate(1-) [cytosol] + proton [cytosol] | several | - | 0000000.0.peg.4445 or 0000000.0.peg.664 | -
hydrogen transport | Hydrogen [cytosol] <-> Hydrogen [extracellular] | several | - | - | -
inosine transport in via proton symport, reversible | proton [extracellular] + Inosine [extracellular] <-> proton [cytosol] + Inosine [cytosol] | several | - | 0000000.0.peg.1034 or 0000000.0.peg.3373 | -
lactose transport via ABC system (import) | ATP [cytosol] + Water [cytosol] + Lactose [extracellular] -> ADP [cytosol] + proton [cytosol] + Lactose [cytosol] + hydrogenphosphate [cytosol] | several | - | - | -
L-lysine transport out via proton antiport reversible | proton [extracellular] + L-lysinium(1+) [cytosol] <-> proton [cytosol] + L-lysinium(1+) [extracellular] | several | - | 0000000.0.peg.2766 or 0000000.0.peg.383 | -
maltose transport via ABC system | ATP [cytosol] + Water [cytosol] + Maltose [extracellular] -> ADP [cytosol] + proton [cytosol] + Maltose [cytosol] + hydrogenphosphate [cytosol] | several | 3.6.3.19 | - | -
mannotriose transport via ABC transporter | ATP [cytosol] + Water [cytosol] + mannotriose (beta-1,4) [extracellular] -> ADP [cytosol] + proton [cytosol] + mannotriose (beta-1,4) [cytosol] + hydrogenphosphate [cytosol] | several | - | - | -
L-methionine transport via ABC system | ATP [cytosol] + Water [cytosol] + L-methionine [extracellular] -> ADP [cytosol] + proton [cytosol] + L-methionine [cytosol] + hydrogenphosphate [cytosol] | several | - | - | -
magnesium transport via ABC system | ATP [cytosol] + Water [cytosol] + magnesium [extracellular] -> ADP [cytosol] + proton [cytosol] + magnesium [cytosol] + hydrogenphosphate [cytosol] | several | 3.6.3.2 | - | -
manganese transport via ABC system | ATP [cytosol] + Water [cytosol] + Mn2+ [extracellular] -> ADP [cytosol] + proton [cytosol] + Mn2+ [cytosol] + hydrogenphosphate [cytosol] | several | 3.6.3.35 | - | -
salicin transport via PEP:Pyr PTS | Phosphoenolpyruvate [cytosol] + Salicin [extracellular] -> pyruvate [cytosol] + Salicin 6-phosphate [cytosol] | several | - | - | -
L-serine reversible transport via proton symport | proton [extracellular] + L-serine [extracellular] <-> proton [cytosol] + L-serine [cytosol] | several | - | - | -
sulfate transport in via proton symport | proton [extracellular] + sulfate [extracellular] <-> proton [cytosol] + sulfate [cytosol] | several | - | 0000000.0.peg.1319 or 0000000.0.peg.4802 | -
xanthine transport in via proton symport | proton [extracellular] + Xanthine [extracellular] -> proton [cytosol] + Xanthine [cytosol] | several | - | 0000000.0.peg.232 or 0000000.0.peg.3931 | -
zinc transport via ABC system | ATP [cytosol] + Water [cytosol] + Zinc [extracellular] -> ADP [cytosol] + proton [cytosol] + hydrogenphosphate [cytosol] + Zinc [cytosol] | several | 3.6.3.5 | (0000000.0.peg.368 and 0000000.0.peg.3970 and 0000000.0.peg.3971) or (0000000.0.peg.368 and 0000000.0.peg.489 and 0000000.0.peg.490) or (0000000.0.peg.3970 and 0000000.0.peg.3971 and 0000000.0.peg.5089) or (0000000.0.peg.489 and 0000000.0.peg.490 and 0000000.0.peg.5089) | -
Copper transport via ABC system | ATP [cytosol] + Cu2+ [extracellular] + Water [cytosol] -> ADP [cytosol] + Cu2+ [cytosol] + proton [cytosol] + hydrogenphosphate [cytosol] | several | 3.6.3.4 | (0000000.0.peg.1457 and 0000000.0.peg.5488) or 0000000.0.peg.5253 or 0000000.0.peg.960 | -
Copper export via ATPase | ATP [cytosol] + Cu2+ [cytosol] + Water [cytosol] -> ADP [cytosol] + Cu2+ [extracellular] + proton [cytosol] + hydrogenphosphate [cytosol] | several | 3.6.3, 3.6.3.4 | (0000000.0.peg.1457 and 0000000.0.peg.5488) or 0000000.0.peg.5253 or 0000000.0.peg.960 | -

Genes: 0000000.0.peg.1307, 0000000.0.peg.1308, 0000000.0.peg.4813, 0000000.0.peg.4814, 0000000.0.peg.1457, 0000000.0.peg.5488, 0000000.0.peg.5253, 0000000.0.peg.960, 0000000.0.peg.1032, 0000000.0.peg.1033, 0000000.0.peg.1879, 0000000.0.peg.1880, 0000000.0.peg.3374, 0000000.0.peg.3375, 0000000.0.peg.4632, 0000000.0.peg.4633, 0000000.0.peg.1064, 0000000.0.peg.2861, 0000000.0.peg.325, 0000000.0.peg.4054, 0000000.0.peg.323, 0000000.0.peg.4052, 0000000.0.peg.4445, 0000000.0.peg.664, 0000000.0.peg.1034, 0000000.0.peg.3373, 0000000.0.peg.2766, 0000000.0.peg.383, 0000000.0.peg.1319, 0000000.0.peg.4802, 0000000.0.peg.232, 0000000.0.peg.3931, 0000000.0.peg.368, 0000000.0.peg.3970, 0000000.0.peg.3971, 0000000.0.peg.489, 0000000.0.peg.490, 0000000.0.peg.5089